Organism: Escherichia coli
Category: Metabolic

Summary
The biosynthesis of cardiolipin (CL) in bacteria begins in the cytoplasm. Dihydroxyacetone phosphate is reduced by glycerol-3-phosphate dehydrogenase to form glycerol 3-phosphate, using NADH as a cofactor. Glycerol 3-phosphate then reacts with an acyl-CoA via glycerol-3-phosphate acyltransferase, producing 1-acyl-sn-glycerol-3-phosphate (lysophosphatidic acid, LysoPA). The resulting LysoPA undergoes acylation by 1-acylglycerol-3-phosphate O-acyltransferase, forming phosphatidic acid (PA). PA reacts with cytidine triphosphate (CTP) in a reaction catalyzed by phosphatidate cytidylyltransferase, yielding CDP-diacylglycerol (CDP-DG). CDP-DG is converted to phosphatidylglycerophosphate (PGP) by CDP-diacylglycerol–glycerol-3-phosphate 3-phosphatidyltransferase, and PGP is then dephosphorylated by phosphatidylglycerophosphatase to produce phosphatidylglycerol (PG). CL is formed when PG reacts with another CDP-DG molecule under the action of cardiolipin synthase, producing CL and releasing cytidine monophosphate. Bacterial cardiolipin remodeling begins with the removal of an acyl chain from CL by a cardiolipin-specific phospholipase, producing 1-monolysocardiolipin (MLCL). The acyl chain is then reintroduced by a lysophosphatidylcholine acyltransferase (or similar bacterial acyltransferase), transferring an acyl group from a phospholipid donor (e.g., phosphatidylcholine) to MLCL, regenerating mature cardiolipin.

Reactions among these elements
1. PA(10:0/16:1(9Z)) + Hydrogen Ion + Cytidine triphosphate => Pyrophosphate + CDP-DG(10:0/16:1(9Z)); catalysed by Phosphatidate cytidylyltransferase, CDP-diglyceride synthetase (cdsA)

Proteins
Glycerol-3-phosphate dehydrogenase [NAD(P)+] (gpsA, P0A6S7); Glycerol-3-phosphate acyltransferase (plsB, P0A7A7); 1-acyl-sn-glycerol-3-phosphate acyltransferase (plsC, P26647); Phosphatidate cytidylyltransferase (cdsA, P0ABG1); Phosphatidylglycerophosphatase B (pgpB, P0A924); Phosphatidylglycerophosphatase A (pgpA, P18200); Cardiolipin synthase (clsA, P0A6H8); PhosphatidylSerine SYnthase; Lysophosphatidylcholine acyltransferase

Genes in the diagram
R8G00_29405, pssA, ybhO, cls, BCB93_002831, HJ982_004663

Metabolites
Capric acid; CDP-DG(10:0/16:1(9Z)); CDP-DG(24:1(11Z)/24:1(11Z)); Coenzyme A; Cytidine monophosphate; Cytidine triphosphate; Dihydroxyacetone phosphate; Glycerol 3-phosphate; Hydrogen Ion; LysoPA(10:0/0:0); LysoPC(16:0/0:0); MLCL(0:0/10:0/16:1(9Z)/24:1(11Z)); NAD; NADH; PA(10:0/16:1(9Z)); PC(16:0/16:1(9Z)); PG(10:0/16:1(9Z)); PGP(10:0/10:0); Phosphate; Pyrophosphate; Water

Pathway: Cardiolipin Biosynthesis via MLCL(0:0/10:0/16:1(9Z)/24:1(11Z)) (PW762187)